Model Exported from COBRA Toolbox (hongzhonglu/yeast_GEM_multi_omics_analysis): Histidine metabolism
Organism: Saccharomyces cerevisiae S288C
11 reactions and 8 genes.

reaction | equation | compartment | EC | gene rule | PMID
ATP phosphoribosyltransferase | ATP + PRPP → 5-phosphoribosyl-ATP + diphosphate | cytoplasm | - | HIS1 | -
phosphoribosyl-ATP pyrophosphatase | 5-phosphoribosyl-ATP + H2O → 1-(5-phosphoribosyl)-5'-AMP + diphosphate + H+ | cytoplasm | - | HIS4 | -
phosphoribosyl-AMP cyclohydrolase | 1-(5-phosphoribosyl)-5'-AMP + H2O → 1-(5-phospho-D-ribosyl)-5-[(5-phospho-D-ribosylamino)methylideneamino]imidazole-4-carboxamide | cytoplasm | - | HIS4 | -
1-(5-phosphoribosyl)-5-[(5-phosphoribosylamino)methylideneamino)imidazole-4-carboxamide isomerase | 1-(5-phospho-D-ribosyl)-5-[(5-phospho-D-ribosylamino)methylideneamino]imidazole-4-carboxamide → 5-[(5-phospho-1-deoxy-D-ribulos-1-ylamino)methylideneamino]-1-(5-phospho-D-ribosyl)imidazole-4-carboxamide | cytoplasm | - | HIS6 | -
Imidazole-glycerol-3-phosphate synthase | 5-[(5-phospho-1-deoxy-D-ribulos-1-ylamino)methylideneamino]-1-(5-phospho-D-ribosyl)imidazole-4-carboxamide + L-glutamine → AICAR + D-erythro-1-(imidazol-4-yl)glycerol 3-phosphate + H+ + L-glutamate | cytoplasm | - | HIS7 | -
imidazoleglycerol-phosphate dehydratase | D-erythro-1-(imidazol-4-yl)glycerol 3-phosphate → 3-(imidazol-4-yl)-2-oxopropyl dihydrogen phosphate + H2O | cytoplasm | - | HIS3 | -
histidinol-phosphate transaminase | 3-(imidazol-4-yl)-2-oxopropyl dihydrogen phosphate + L-glutamate → 2-oxoglutarate + L-histidinol phosphate | cytoplasm | - | HIS5 | -
histidinol-phosphatase | H2O + L-histidinol phosphate → L-histidinol + phosphate | cytoplasm | - | HIS2 | -
histidinol dehydrogenase | H2O + L-histidinol + 2 NAD → 3 H+ + L-histidine + 2 NADH | cytoplasm | - | HIS4 | -
hnRNP arginine N-methyltransferase | L-histidine + S-adenosyl-L-methionine → H+ + N(pros)-methyl-L-histidine + S-adenosyl-L-homocysteine | cytoplasm | - | HMT1 | -
raffinose invertase | H2O + raffinose → D-fructose + melibiose | cytoplasm | - | - | -

Genes: HIS6, HIS1, HIS4, HIS2, HIS5, HMT1, HIS7, HIS3